filtered-Reactions.tbl (DriesClose/Validation-PaRMMoSaHN): butanol and isobutanol biosynthesis (engineered)
Organism: an organism or community that the file does not name
20 reactions and 6 genes.

- NAD + Ethanol ⇌ H+ + NADH + Acetaldehyde in the cytosol. Ethanol:NAD+ oxidoreductase (EC 1.1.1.1), encoded by EGBHEG_22150 or EGBHEG_23635.
- NAD + D-erythro-3-Methylmalate → CO2 + NADH + 2-Oxobutyrate in the cytosol. (2R,3S)-3-methylmalate:NAD+ oxidoreductase (EC 1.1.1.85), encoded by EGBHEG_23940.
- NAD + Glycerol ⇌ H+ + NADH + D-Glyceraldehyde in the cytosol. Glycerol:NAD+ oxidoreductase (EC 1.1.1.1), encoded by EGBHEG_13255 or EGBHEG_22150 or EGBHEG_23635.
- NAD + Retinol ⇌ H+ + NADH + Retinal in the cytosol. Retinol:NAD+ oxidoreductase (EC 1.1.1.1), encoded by EGBHEG_22150 or EGBHEG_23635.
- H+ + NADH + Propanal ⇌ NAD + Optal in the cytosol. Propane-1,3-diol:NAD+ 1-oxidoreductase (EC 1.1.1.1), encoded by EGBHEG_00960 or EGBHEG_12345 or EGBHEG_22150 or EGBHEG_23635.
- NAD + 2-phenylethanol ⇌ H+ + NADH + alpha-Tolualdehyde in the cytosol. Phenylethylalcohol:NAD+ oxidoreductase (EC 1.1.1.1), encoded by EGBHEG_22150 or EGBHEG_23635.
- NAD + Tyrosol ⇌ H+ + NADH + 4-Hydroxyphenylacetaldehyde in the cytosol. 4-Hydroxyphenylethanol:NAD+ oxidoreductase (EC 1.1.1.1), encoded by EGBHEG_22150 or EGBHEG_23635.
- NAD + 3-Isopropylmalate ⇌ H+ + NADH + 2-isopropyl-3-oxosuccinate in the cytosol. 3-Isopropylmalate:NAD+ oxidoreductase (EC 1.1.1.85), encoded by EGBHEG_23940.
- NAD + 5beta-Cholestane-3alpha,7alpha,26-triol ⇌ H+ + NADH + 3alpha,7alpha-Dihydroxy-5beta-cholestan-26-al in the cytosol. rxn03282 (EC 1.1.1.1), encoded by EGBHEG_22150 or EGBHEG_23635.
- NAD + 3,4-Dihydroxyphenylethyleneglycol ⇌ H+ + NADH + 3,4-Dihydroxymandelaldehyde in the cytosol. 3,4-Dihydroxyphenylethyleneglycol:NAD+ oxidoreductase (EC 1.1.1.1), encoded by EGBHEG_22150 or EGBHEG_23635.
- NAD + Isoamyl alcohol ⇌ H+ + NADH + 3-Methylbutanal in the cytosol. 3-Methylbutanol:NAD(P) oxidoreductase (EC 1.1.1.1), encoded by EGBHEG_22150 or EGBHEG_23635.
- NAD + 1-Naphthalenemethanol ⇌ H+ + NADH + 1-Naphthaldehyde in the cytosol. 1-hydroxymethylnaphthalene:NAD+ oxidoreductase (EC 1.1.1.1), encoded by EGBHEG_22150 or EGBHEG_23635.
- NAD + (2-Naphthyl)methanol ⇌ H+ + NADH + 2-Naphthaldehyde in the cytosol. (2-naphthyl)methanol:NAD+ oxidoreductase (EC 1.1.1.1), encoded by EGBHEG_22150 or EGBHEG_23635.
- H+ + NADH + Chloral hydrate → H2O + NAD + Trichloroethanol in the cytosol. Trichloroethanol:NAD+ oxidoreductase (EC 1.1.1.1), encoded by EGBHEG_22150 or EGBHEG_23635.
- NAD + 3-Isopropylmalate → CO2 + NADH + 4MOP in the cytosol. 3-isopropylmalate dehydrogenase (EC 1.1.1.85), encoded by EGBHEG_23940.
- H+ + NADH + Aldophosphamide ⇌ NAD + Alcophosphamide in the cytosol. alcophosphamide:NAD+ oxidoreductase (EC 1.1.1.1), encoded by EGBHEG_22150 or EGBHEG_23635.
- NAD + 2-Phenyl-1,3-propanediol monocarbamate ⇌ H+ + NADH + 3-Carbamoyl-2-phenylpropionaldehyde in the cytosol. 2-phenyl-1,3-propanediol monocarbamate:NAD+ oxidoreductase (EC 1.1.1.1), encoded by EGBHEG_22150 or EGBHEG_23635.
- NAD + 4-Hydroxy-5-phenyltetrahydro-1,3-oxazin-2-one ⇌ H+ + NADH + 5-Phenyl-1,3-oxazinane-2,4-dione in the cytosol. 4-hydroxy-5-phenyltetrahydro-1,3-oxazin-2-one:NAD+ oxidoreductase (EC 1.1.1.1), encoded by EGBHEG_22150 or EGBHEG_23635.
- NAD + trans-3-Chloro-2-propene-1-ol ⇌ H+ + NADH + 3-Chloroallyl aldehyde in the cytosol. trans-3-Chloro-2-propene-1-ol:NAD+ oxidoreductase (EC 1.1.1.1), encoded by EGBHEG_22150 or EGBHEG_23635.
- NAD + cis-3-Chloro-2-propene-1-ol ⇌ H+ + NADH + cis-3-Chloroallyl aldehyde in the cytosol. cis-3-Chloro-2-propene-1-ol:NAD+ oxidoreductase (EC 1.1.1.1), encoded by EGBHEG_22150 or EGBHEG_23635.